One subsystem of AGORA2 Streptococcus mitis SK579, a genome-scale metabolic model of Streptococcus mitis SK579, version 2.01: 7 reactions and 8 genes.

reaction | equation | compartment | EC | gene rule | PMID
Alanyl Aminopeptidase (Cys-Gly) | L-cysteinylglycine + H2O → L-cysteine + Glycine | cytosol | 3.4.11.1, 3.4.11.2, 3.4.11.23, 3.4.13.-, 3.4.13.18 | (WP_000631532.1 or HMPREF1110_RS12165) or HMPREF1110_RS10840 | -
Gamma-Glutamylcysteine Synthetase | ATP + L-cysteine + L-glutamate → ADP + gamma-L-Glutamyl-L-cysteine + H+ + phosphate | cytosol | 6.3.2.2 | HMPREF1110_RS04920 | -
Glutathione Synthetase | ATP + gamma-L-Glutamyl-L-cysteine + Glycine → ADP + Reduced glutathione + H+ + phosphate | cytosol | 6.3.2.3 | HMPREF1110_RS04920 | -
glutathione:NADP+ oxidoreductase (CoA-acylating) | CoA + Reduced glutathione + NADP+ ⇌ CoA-glutathione + NADPH | cytosol | - | WP_000691451.1 or HMPREF1110_RS09300 | -
Glutathione: 15-HPETE oxidoreductase | 15(S)-HPETE(1-) + 2 Reduced glutathione ⇌ Oxidized glutathione + H2O + (15S)-15-Hydroxy-5,8,11-cis-13-trans-eicosatetraenoate | cytosol | - | WP_000203050.1 | -
glutathione disulfide reductase | 2 Reduced glutathione + NADP+ ⇌ Oxidized glutathione + H+ + NADPH | cytosol | 1.8.1.7 | HMPREF1110_RS08535 | -
Glutathione Peroxidase | 2 Reduced glutathione + Hydrogen peroxide → Oxidized glutathione + 2 H2O | cytosol | 1.11.1.9 | WP_000203050.1 or WP_000203050.1 | -

Genes: WP_000631532.1, HMPREF1110_RS12165, HMPREF1110_RS10840, WP_000691451.1, HMPREF1110_RS09300, HMPREF1110_RS04920, WP_000203050.1, HMPREF1110_RS08535

Subsystem: Glutathione metabolism